Pathway: Phosphonate and phosphinate metabolism - Marinobacter nauticus VT8
KEGG pathway maq00440
Organism: Marinobacter nauticus VT8 (Prokaryotes > Bacteria > other Gammaproteobacteria > Marinobacter)
Genes are placed on KEGG's reference pathway by orthology. The organism may not use every step.
Class: Metabolism > Metabolism of other amino acids

Reactions
Methylphosphonate => alpha-D-Ribose 1-methylphosphonate 5-triphosphate. ATP + Methylphosphonate <=> alpha-D-Ribose 1-methylphosphonate 5-triphosphate + Adenine (R10185, EC 2.7.8.37). Catalysed by alpha-D-ribose 1-methylphosphonate 5-triphosphate synthase subunit PhnL: Maqu_0222, Maqu_2294, Maqu_4042, Maqu_4144; alpha-D-ribose 1-methylphosphonate 5-triphosphate synthase subunit PhnI: Maqu_0219, Maqu_2291, Maqu_4039, Maqu_4147; alpha-D-ribose 1-methylphosphonate 5-triphosphate synthase subunit PhnH: Maqu_0218, Maqu_2290, Maqu_4038, Maqu_4148; alpha-D-ribose 1-methylphosphonate 5-triphosphate synthase subunit PhnG: Maqu_0217, Maqu_2289, Maqu_4037, Maqu_4149.
alpha-D-Ribose 1-methylphosphonate 5-triphosphate => alpha-D-Ribose 1-methylphosphonate 5-phosphate. alpha-D-Ribose 1-methylphosphonate 5-triphosphate + H2O <=> alpha-D-Ribose 1-methylphosphonate 5-phosphate + Diphosphate (R10186, EC 3.6.1.63). Catalysed by alpha-D-ribose 1-methylphosphonate 5-triphosphate diphosphatase: Maqu_0223, Maqu_2288, Maqu_4043, Maqu_4150.
alpha-D-Ribose 1-methylphosphonate 5-phosphate => Methane + alpha-D-Ribose 1,2-cyclic phosphate 5-phosphate. alpha-D-Ribose 1-methylphosphonate 5-phosphate + S-Adenosyl-L-methionine + Reduced acceptor <=> alpha-D-Ribose 1,2-cyclic phosphate 5-phosphate + Methane + L-Methionine + 5'-Deoxyadenosine + Acceptor (R10204, EC 4.7.1.1). Catalysed by alpha-D-ribose 1-methylphosphonate 5-phosphate C-P lyase: Maqu_0220, Maqu_2292, Maqu_4040, Maqu_4146.
alpha-D-Ribose 1,2-cyclic phosphate 5-phosphate => D-Ribose 1,5-bisphosphate. alpha-D-Ribose 1,2-cyclic phosphate 5-phosphate + H2O <=> D-Ribose 1,5-bisphosphate (R10205, EC 3.1.4.55). Catalysed by phosphoribosyl 1,2-cyclic phosphate phosphodiesterase: Maqu_0225, Maqu_2297, Maqu_4045, Maqu_4141.
